One subsystem of EMBL GEMs Yokenella regensburgei ATCC 49455, a genome-scale metabolic model of Yokenella regensburgei ATCC 49455: 3 reactions and 6 genes.
The model file names no subsystems; reactions are grouped by the subsystem or pathway that their identifiers have in BiGG, VMH, KEGG or MetaCyc, so a group may be only a fragment of its pathway.

1. Alcohol dehydrogenase  glycerol  NADP, EC 1.1.1.72
   D-Glyceraldehyde + H+ + NADPH => Glycerol + NADP+  (cytosol)
   Genes: ydjG [WP_038258051_1]

2. Dihydroxyacetone kinase, EC 2.7.1.29
   ATP + Dihydroxyacetone => ADP + Dihydroxyacetone phosphate + H+  (cytosol)
   Genes: WP_038252496.1 or WP_038255917.1

3. D-Glyceraldehyde dehydrogenase, EC 1.2.1.3
   D-Glyceraldehyde + H2O + NAD+ => (R)-Glycerate + 2 H+ + NADH  (cytosol)
   Genes: WP_006817732.1 or tapT [WP_038254995_1] or WP_038255539.1

Genes: ydjG, WP_038252496.1, WP_038255917.1, WP_006817732.1, tapT, WP_038255539.1

Subsystem: Glycerolipid metabolism